Model Exported from COBRA Toolbox (hongzhonglu/yeast_GEM_multi_omics_analysis): Glycerophospholipid metabolism (part 2 of 3)
Organism: Saccharomyces cerevisiae S288C
347 reactions and 25 genes.

116. MLCL (2-18:1, 3-16:0, 4-16:1):PC (1-18:1, 2-18:1) acyltransferase, mitochondrial membrane
   monolysocardiolipin (2-18:1, 3-16:0, 4-16:1) + phosphatidylcholine (1-18:1, 2-18:1) <-> 1-acylglycerophosphocholine (18:1) + cardiolipin (1-18:1, 2-18:1, 3-16:0, 4-16:1)  (cytoplasm)
   Genes: TAZ1 [YPR140W]

117. MLCL (2-18:1, 3-16:1, 4-16:1):PC (1-18:1, 2-18:1) acyltransferase, mitochondrial membrane
   monolysocardiolipin (2-18:1, 3-16:1, 4-16:1) + phosphatidylcholine (1-18:1, 2-18:1) <-> 1-acylglycerophosphocholine (18:1) + cardiolipin (1-18:1, 2-18:1, 3-16:1, 4-16:1)  (cytoplasm)
   Genes: TAZ1 [YPR140W]

118. MLCL (2-18:1, 3-18:0, 4-16:1):PC (1-18:1, 2-16:1) acyltransferase, mitochondrial membrane
   monolysocardiolipin (2-18:1, 3-18:0, 4-16:1) + phosphatidylcholine (1-18:1, 2-16:1) <-> cardiolipin (1-16:1, 2-18:1, 3-18:0, 4-16:1) + 1-acylglycerophosphocholine (18:1)  (cytoplasm)
   Genes: TAZ1 [YPR140W]

119. MLCL (2-18:1, 3-18:0, 4-16:1):PC (1-16:0, 2-16:1) acyltransferase, mitochondrial membrane
   monolysocardiolipin (2-18:1, 3-18:0, 4-16:1) + phosphatidylcholine (1-16:0, 2-16:1) <-> cardiolipin (1-16:1, 2-18:1, 3-18:0, 4-16:1) + 1-acylglycerophosphocholine (16:0)  (cytoplasm)
   Genes: TAZ1 [YPR140W]

120. MLCL (2-18:1, 3-18:0, 4-16:1):PC (1-16:1, 2-16:1) acyltransferase, mitochondrial membrane
   monolysocardiolipin (2-18:1, 3-18:0, 4-16:1) + phosphatidylcholine (1-16:1, 2-16:1) <-> cardiolipin (1-16:1, 2-18:1, 3-18:0, 4-16:1) + 1-acylglycerophosphocholine (16:1)  (cytoplasm)
   Genes: TAZ1 [YPR140W]

121. MLCL (2-18:1, 3-18:0, 4-16:1):PC (1-18:0, 2-16:1) acyltransferase, mitochondrial membrane
   monolysocardiolipin (2-18:1, 3-18:0, 4-16:1) + phosphatidylcholine (1-18:0, 2-16:1) <-> cardiolipin (1-16:1, 2-18:1, 3-18:0, 4-16:1) + 1-acylglycerophosphocholine (18:0)  (cytoplasm)
   Genes: TAZ1 [YPR140W]

122. MLCL (2-18:1, 3-16:1, 4-16:1):PC (1-18:0, 2-18:1) acyltransferase, mitochondrial membrane
   monolysocardiolipin (2-18:1, 3-16:1, 4-16:1) + phosphatidylcholine (1-18:0, 2-18:1) <-> 1-acylglycerophosphocholine (18:0) + cardiolipin (1-18:1, 2-18:1, 3-16:1, 4-16:1)  (cytoplasm)
   Genes: TAZ1 [YPR140W]

123. MLCL (2-18:1, 3-18:0, 4-16:1):PC (1-18:0, 2-18:1) acyltransferase, mitochondrial membrane
   monolysocardiolipin (2-18:1, 3-18:0, 4-16:1) + phosphatidylcholine (1-18:0, 2-18:1) <-> 1-acylglycerophosphocholine (18:0) + cardiolipin (1-18:1, 2-18:1, 3-18:0, 4-16:1)  (cytoplasm)
   Genes: TAZ1 [YPR140W]

124. MLCL (2-18:1, 3-18:1, 4-16:1):PC (1-18:0, 2-16:1) acyltransferase, mitochondrial membrane
   monolysocardiolipin (2-18:1, 3-18:1, 4-16:1) + phosphatidylcholine (1-18:0, 2-16:1) <-> cardiolipin (1-16:1, 2-18:1, 3-18:1, 4-16:1) + 1-acylglycerophosphocholine (18:0)  (cytoplasm)
   Genes: TAZ1 [YPR140W]

125. MLCL (2-18:1, 3-18:1, 4-16:1):PC (1-16:0, 2-16:1) acyltransferase, mitochondrial membrane
   monolysocardiolipin (2-18:1, 3-18:1, 4-16:1) + phosphatidylcholine (1-16:0, 2-16:1) <-> cardiolipin (1-16:1, 2-18:1, 3-18:1, 4-16:1) + 1-acylglycerophosphocholine (16:0)  (cytoplasm)
   Genes: TAZ1 [YPR140W]

126. MLCL (2-18:1, 3-18:1, 4-16:1):PC (1-16:1, 2-16:1) acyltransferase, mitochondrial membrane
   monolysocardiolipin (2-18:1, 3-18:1, 4-16:1) + phosphatidylcholine (1-16:1, 2-16:1) <-> cardiolipin (1-16:1, 2-18:1, 3-18:1, 4-16:1) + 1-acylglycerophosphocholine (16:1)  (cytoplasm)
   Genes: TAZ1 [YPR140W]

127. MLCL (2-18:1, 3-18:1, 4-16:1):PC (1-18:1, 2-16:1) acyltransferase, mitochondrial membrane
   monolysocardiolipin (2-18:1, 3-18:1, 4-16:1) + phosphatidylcholine (1-18:1, 2-16:1) <-> cardiolipin (1-16:1, 2-18:1, 3-18:1, 4-16:1) + 1-acylglycerophosphocholine (18:1)  (cytoplasm)
   Genes: TAZ1 [YPR140W]

128. MLCL (1-16:1, 2-18:1, 4-16:1):PC (1-16:0, 2-18:1) acyltransferase, mitochondrial membrane
   monolysocardiolipin (1-16:1, 2-18:1, 4-16:1) + phosphatidylcholine (1-16:0, 2-18:1) <-> cardiolipin (1-16:1, 2-18:1, 3-18:1, 4-16:1) + 1-acylglycerophosphocholine (16:0)  (cytoplasm)
   Genes: TAZ1 [YPR140W]

129. MLCL (1-16:1, 2-18:1, 4-16:1):PC (1-16:1, 2-18:1) acyltransferase, mitochondrial membrane
   monolysocardiolipin (1-16:1, 2-18:1, 4-16:1) + phosphatidylcholine (1-16:1, 2-18:1) <-> cardiolipin (1-16:1, 2-18:1, 3-18:1, 4-16:1) + 1-acylglycerophosphocholine (16:1)  (cytoplasm)
   Genes: TAZ1 [YPR140W]

130. MLCL (1-16:1, 2-18:1, 4-16:1):PC (1-18:0, 2-18:1) acyltransferase, mitochondrial membrane
   monolysocardiolipin (1-16:1, 2-18:1, 4-16:1) + phosphatidylcholine (1-18:0, 2-18:1) <-> cardiolipin (1-16:1, 2-18:1, 3-18:1, 4-16:1) + 1-acylglycerophosphocholine (18:0)  (cytoplasm)
   Genes: TAZ1 [YPR140W]

131. MLCL (1-16:1, 2-18:1, 4-16:1):PC (1-18:1, 2-18:1) acyltransferase, mitochondrial membrane
   monolysocardiolipin (1-16:1, 2-18:1, 4-16:1) + phosphatidylcholine (1-18:1, 2-18:1) <-> cardiolipin (1-16:1, 2-18:1, 3-18:1, 4-16:1) + 1-acylglycerophosphocholine (18:1)  (cytoplasm)
   Genes: TAZ1 [YPR140W]

132. MLCL (2-18:1, 3-18:0, 4-16:1):PC (1-18:1, 2-18:1) acyltransferase, mitochondrial membrane
   monolysocardiolipin (2-18:1, 3-18:0, 4-16:1) + phosphatidylcholine (1-18:1, 2-18:1) <-> 1-acylglycerophosphocholine (18:1) + cardiolipin (1-18:1, 2-18:1, 3-18:0, 4-16:1)  (cytoplasm)
   Genes: TAZ1 [YPR140W]

133. MLCL (2-18:1, 3-18:1, 4-16:1):PC (1-18:1, 2-18:1) acyltransferase, mitochondrial membrane
   monolysocardiolipin (2-18:1, 3-18:1, 4-16:1) + phosphatidylcholine (1-18:1, 2-18:1) <-> 1-acylglycerophosphocholine (18:1) + cardiolipin (1-18:1, 2-18:1, 3-18:1, 4-16:1)  (cytoplasm)
   Genes: TAZ1 [YPR140W]

134. MLCL (2-18:1, 3-16:0, 4-18:1):PC (1-18:1, 2-16:1) acyltransferase, mitochondrial membrane
   monolysocardiolipin (2-18:1, 3-16:0, 4-18:1) + phosphatidylcholine (1-18:1, 2-16:1) <-> cardiolipin (1-16:1, 2-18:1, 3-16:0, 4-18:1) + 1-acylglycerophosphocholine (18:1)  (cytoplasm)
   Genes: TAZ1 [YPR140W]

135. MLCL (2-18:1, 3-16:0, 4-18:1):PC (1-16:0, 2-16:1) acyltransferase, mitochondrial membrane
   monolysocardiolipin (2-18:1, 3-16:0, 4-18:1) + phosphatidylcholine (1-16:0, 2-16:1) <-> cardiolipin (1-16:1, 2-18:1, 3-16:0, 4-18:1) + 1-acylglycerophosphocholine (16:0)  (cytoplasm)
   Genes: TAZ1 [YPR140W]

136. MLCL (2-18:1, 3-16:0, 4-18:1):PC (1-16:1, 2-16:1) acyltransferase, mitochondrial membrane
   monolysocardiolipin (2-18:1, 3-16:0, 4-18:1) + phosphatidylcholine (1-16:1, 2-16:1) <-> cardiolipin (1-16:1, 2-18:1, 3-16:0, 4-18:1) + 1-acylglycerophosphocholine (16:1)  (cytoplasm)
   Genes: TAZ1 [YPR140W]

137. MLCL (2-18:1, 3-16:0, 4-18:1):PC (1-18:0, 2-16:1) acyltransferase, mitochondrial membrane
   monolysocardiolipin (2-18:1, 3-16:0, 4-18:1) + phosphatidylcholine (1-18:0, 2-16:1) <-> cardiolipin (1-16:1, 2-18:1, 3-16:0, 4-18:1) + 1-acylglycerophosphocholine (18:0)  (cytoplasm)
   Genes: TAZ1 [YPR140W]

138. MLCL (2-18:1, 3-18:1, 4-16:1):PC (1-18:0, 2-18:1) acyltransferase, mitochondrial membrane
   monolysocardiolipin (2-18:1, 3-18:1, 4-16:1) + phosphatidylcholine (1-18:0, 2-18:1) <-> 1-acylglycerophosphocholine (18:0) + cardiolipin (1-18:1, 2-18:1, 3-18:1, 4-16:1)  (cytoplasm)
   Genes: TAZ1 [YPR140W]

139. MLCL (2-18:1, 3-16:0, 4-18:1):PC (1-18:0, 2-18:1) acyltransferase, mitochondrial membrane
   monolysocardiolipin (2-18:1, 3-16:0, 4-18:1) + phosphatidylcholine (1-18:0, 2-18:1) <-> 1-acylglycerophosphocholine (18:0) + cardiolipin (1-18:1, 2-18:1, 3-16:0, 4-18:1)  (cytoplasm)
   Genes: TAZ1 [YPR140W]

140. MLCL (2-18:1, 3-16:1, 4-18:1):PC (1-18:0, 2-16:1) acyltransferase, mitochondrial membrane
   monolysocardiolipin (2-18:1, 3-16:1, 4-18:1) + phosphatidylcholine (1-18:0, 2-16:1) <-> cardiolipin (1-16:1, 2-18:1, 3-16:1, 4-18:1) + 1-acylglycerophosphocholine (18:0)  (cytoplasm)
   Genes: TAZ1 [YPR140W]

141. MLCL (2-18:1, 3-16:1, 4-18:1):PC (1-16:0, 2-16:1) acyltransferase, mitochondrial membrane
   monolysocardiolipin (2-18:1, 3-16:1, 4-18:1) + phosphatidylcholine (1-16:0, 2-16:1) <-> cardiolipin (1-16:1, 2-18:1, 3-16:1, 4-18:1) + 1-acylglycerophosphocholine (16:0)  (cytoplasm)
   Genes: TAZ1 [YPR140W]

142. MLCL (2-18:1, 3-16:1, 4-18:1):PC (1-16:1, 2-16:1) acyltransferase, mitochondrial membrane
   monolysocardiolipin (2-18:1, 3-16:1, 4-18:1) + phosphatidylcholine (1-16:1, 2-16:1) <-> cardiolipin (1-16:1, 2-18:1, 3-16:1, 4-18:1) + 1-acylglycerophosphocholine (16:1)  (cytoplasm)
   Genes: TAZ1 [YPR140W]

143. MLCL (2-18:1, 3-16:1, 4-18:1):PC (1-18:1, 2-16:1) acyltransferase, mitochondrial membrane
   monolysocardiolipin (2-18:1, 3-16:1, 4-18:1) + phosphatidylcholine (1-18:1, 2-16:1) <-> cardiolipin (1-16:1, 2-18:1, 3-16:1, 4-18:1) + 1-acylglycerophosphocholine (18:1)  (cytoplasm)
   Genes: TAZ1 [YPR140W]

144. MLCL (1-16:1, 2-18:1, 4-18:1):PC (1-16:0, 2-16:1) acyltransferase, mitochondrial membrane
   monolysocardiolipin (1-16:1, 2-18:1, 4-18:1) + phosphatidylcholine (1-16:0, 2-16:1) <-> cardiolipin (1-16:1, 2-18:1, 3-16:1, 4-18:1) + 1-acylglycerophosphocholine (16:0)  (cytoplasm)
   Genes: TAZ1 [YPR140W]

145. MLCL (1-16:1, 2-18:1, 4-18:1):PC (1-16:1, 2-16:1) acyltransferase, mitochondrial membrane
   monolysocardiolipin (1-16:1, 2-18:1, 4-18:1) + phosphatidylcholine (1-16:1, 2-16:1) <-> cardiolipin (1-16:1, 2-18:1, 3-16:1, 4-18:1) + 1-acylglycerophosphocholine (16:1)  (cytoplasm)
   Genes: TAZ1 [YPR140W]

146. MLCL (1-16:1, 2-18:1, 4-18:1):PC (1-18:0, 2-16:1) acyltransferase, mitochondrial membrane
   monolysocardiolipin (1-16:1, 2-18:1, 4-18:1) + phosphatidylcholine (1-18:0, 2-16:1) <-> cardiolipin (1-16:1, 2-18:1, 3-16:1, 4-18:1) + 1-acylglycerophosphocholine (18:0)  (cytoplasm)
   Genes: TAZ1 [YPR140W]

147. MLCL (1-16:1, 2-18:1, 4-18:1):PC (1-18:1, 2-16:1) acyltransferase, mitochondrial membrane
   monolysocardiolipin (1-16:1, 2-18:1, 4-18:1) + phosphatidylcholine (1-18:1, 2-16:1) <-> cardiolipin (1-16:1, 2-18:1, 3-16:1, 4-18:1) + 1-acylglycerophosphocholine (18:1)  (cytoplasm)
   Genes: TAZ1 [YPR140W]

148. MLCL (2-18:1, 3-16:0, 4-18:1):PC (1-18:1, 2-18:1) acyltransferase, mitochondrial membrane
   monolysocardiolipin (2-18:1, 3-16:0, 4-18:1) + phosphatidylcholine (1-18:1, 2-18:1) <-> 1-acylglycerophosphocholine (18:1) + cardiolipin (1-18:1, 2-18:1, 3-16:0, 4-18:1)  (cytoplasm)
   Genes: TAZ1 [YPR140W]

149. MLCL (2-18:1, 3-16:1, 4-18:1):PC (1-18:1, 2-18:1) acyltransferase, mitochondrial membrane
   monolysocardiolipin (2-18:1, 3-16:1, 4-18:1) + phosphatidylcholine (1-18:1, 2-18:1) <-> 1-acylglycerophosphocholine (18:1) + cardiolipin (1-18:1, 2-18:1, 3-16:1, 4-18:1)  (cytoplasm)
   Genes: TAZ1 [YPR140W]

150. MLCL (1-16:0, 2-16:1, 4-16:1):PC (1-18:1, 2-18:1) acyltransferase, mitochondrial membrane
   monolysocardiolipin (1-16:0, 2-16:1, 4-16:1) + phosphatidylcholine (1-18:1, 2-18:1) <-> cardiolipin (1-16:0, 2-16:1, 3-18:1, 4-16:1) + 1-acylglycerophosphocholine (18:1)  (cytoplasm)
   Genes: TAZ1 [YPR140W]

151. MLCL (1-16:0, 2-16:1, 4-16:1):PC (1-16:0, 2-18:1) acyltransferase, mitochondrial membrane
   monolysocardiolipin (1-16:0, 2-16:1, 4-16:1) + phosphatidylcholine (1-16:0, 2-18:1) <-> cardiolipin (1-16:0, 2-16:1, 3-18:1, 4-16:1) + 1-acylglycerophosphocholine (16:0)  (cytoplasm)
   Genes: TAZ1 [YPR140W]

152. MLCL (1-16:0, 2-16:1, 4-16:1):PC (1-16:1, 2-18:1) acyltransferase, mitochondrial membrane
   monolysocardiolipin (1-16:0, 2-16:1, 4-16:1) + phosphatidylcholine (1-16:1, 2-18:1) <-> cardiolipin (1-16:0, 2-16:1, 3-18:1, 4-16:1) + 1-acylglycerophosphocholine (16:1)  (cytoplasm)
   Genes: TAZ1 [YPR140W]

153. MLCL (1-16:0, 2-16:1, 4-16:1):PC (1-18:0, 2-18:1) acyltransferase, mitochondrial membrane
   monolysocardiolipin (1-16:0, 2-16:1, 4-16:1) + phosphatidylcholine (1-18:0, 2-18:1) <-> cardiolipin (1-16:0, 2-16:1, 3-18:1, 4-16:1) + 1-acylglycerophosphocholine (18:0)  (cytoplasm)
   Genes: TAZ1 [YPR140W]

154. MLCL (2-18:1, 3-16:1, 4-18:1):PC (1-18:0, 2-18:1) acyltransferase, mitochondrial membrane
   monolysocardiolipin (2-18:1, 3-16:1, 4-18:1) + phosphatidylcholine (1-18:0, 2-18:1) <-> 1-acylglycerophosphocholine (18:0) + cardiolipin (1-18:1, 2-18:1, 3-16:1, 4-18:1)  (cytoplasm)
   Genes: TAZ1 [YPR140W]

155. MLCL (1-16:0, 2-16:1, 4-18:1):PC (1-18:0, 2-16:1) acyltransferase, mitochondrial membrane
   monolysocardiolipin (1-16:0, 2-16:1, 4-18:1) + phosphatidylcholine (1-18:0, 2-16:1) <-> cardiolipin (1-16:0, 2-16:1, 3-16:1, 4-18:1) + 1-acylglycerophosphocholine (18:0)  (cytoplasm)
   Genes: TAZ1 [YPR140W]

156. MLCL (1-16:0, 2-16:1, 4-18:1):PC (1-16:0, 2-16:1) acyltransferase, mitochondrial membrane
   monolysocardiolipin (1-16:0, 2-16:1, 4-18:1) + phosphatidylcholine (1-16:0, 2-16:1) <-> cardiolipin (1-16:0, 2-16:1, 3-16:1, 4-18:1) + 1-acylglycerophosphocholine (16:0)  (cytoplasm)
   Genes: TAZ1 [YPR140W]

157. MLCL (1-16:0, 2-16:1, 4-18:1):PC (1-16:1, 2-16:1) acyltransferase, mitochondrial membrane
   monolysocardiolipin (1-16:0, 2-16:1, 4-18:1) + phosphatidylcholine (1-16:1, 2-16:1) <-> cardiolipin (1-16:0, 2-16:1, 3-16:1, 4-18:1) + 1-acylglycerophosphocholine (16:1)  (cytoplasm)
   Genes: TAZ1 [YPR140W]

158. MLCL (1-16:0, 2-16:1, 4-18:1):PC (1-18:1, 2-16:1) acyltransferase, mitochondrial membrane
   monolysocardiolipin (1-16:0, 2-16:1, 4-18:1) + phosphatidylcholine (1-18:1, 2-16:1) <-> cardiolipin (1-16:0, 2-16:1, 3-16:1, 4-18:1) + 1-acylglycerophosphocholine (18:1)  (cytoplasm)
   Genes: TAZ1 [YPR140W]

159. MLCL (1-16:0, 2-16:1, 4-18:1):PC (1-18:1, 2-18:1) acyltransferase, mitochondrial membrane
   monolysocardiolipin (1-16:0, 2-16:1, 4-18:1) + phosphatidylcholine (1-18:1, 2-18:1) <-> 1-acylglycerophosphocholine (18:1) + cardiolipin (1-16:0, 2-16:1, 3-18:1, 4-18:1)  (cytoplasm)
   Genes: TAZ1 [YPR140W]

160. MLCL (1-16:1, 2-16:1, 4-18:1):PC (1-18:1, 2-18:1) acyltransferase, mitochondrial membrane
   monolysocardiolipin (1-16:1, 2-16:1, 4-18:1) + phosphatidylcholine (1-18:1, 2-18:1) <-> 1-acylglycerophosphocholine (18:1) + cardiolipin (1-16:1, 2-16:1, 3-18:1, 4-18:1)  (cytoplasm)
   Genes: TAZ1 [YPR140W]

161. MLCL (1-18:0, 2-16:1, 4-16:1):PC (1-18:1, 2-16:1) acyltransferase, mitochondrial membrane
   monolysocardiolipin (1-18:0, 2-16:1, 4-16:1) + phosphatidylcholine (1-18:1, 2-16:1) <-> cardiolipin (1-18:0, 2-16:1, 3-16:1, 4-16:1) + 1-acylglycerophosphocholine (18:1)  (cytoplasm)
   Genes: TAZ1 [YPR140W]

162. MLCL (1-18:0, 2-16:1, 4-16:1):PC (1-16:0, 2-16:1) acyltransferase, mitochondrial membrane
   monolysocardiolipin (1-18:0, 2-16:1, 4-16:1) + phosphatidylcholine (1-16:0, 2-16:1) <-> cardiolipin (1-18:0, 2-16:1, 3-16:1, 4-16:1) + 1-acylglycerophosphocholine (16:0)  (cytoplasm)
   Genes: TAZ1 [YPR140W]

163. MLCL (1-18:0, 2-16:1, 4-16:1):PC (1-16:1, 2-16:1) acyltransferase, mitochondrial membrane
   monolysocardiolipin (1-18:0, 2-16:1, 4-16:1) + phosphatidylcholine (1-16:1, 2-16:1) <-> cardiolipin (1-18:0, 2-16:1, 3-16:1, 4-16:1) + 1-acylglycerophosphocholine (16:1)  (cytoplasm)
   Genes: TAZ1 [YPR140W]

164. MLCL (1-18:0, 2-16:1, 4-16:1):PC (1-18:0, 2-16:1) acyltransferase, mitochondrial membrane
   monolysocardiolipin (1-18:0, 2-16:1, 4-16:1) + phosphatidylcholine (1-18:0, 2-16:1) <-> cardiolipin (1-18:0, 2-16:1, 3-16:1, 4-16:1) + 1-acylglycerophosphocholine (18:0)  (cytoplasm)
   Genes: TAZ1 [YPR140W]

165. MLCL (1-16:0, 2-16:1, 4-18:1):PC (1-18:0, 2-18:1) acyltransferase, mitochondrial membrane
   monolysocardiolipin (1-16:0, 2-16:1, 4-18:1) + phosphatidylcholine (1-18:0, 2-18:1) <-> 1-acylglycerophosphocholine (18:0) + cardiolipin (1-16:0, 2-16:1, 3-18:1, 4-18:1)  (cytoplasm)
   Genes: TAZ1 [YPR140W]

166. MLCL (1-16:1, 2-16:1, 4-18:1):PC (1-18:0, 2-18:1) acyltransferase, mitochondrial membrane
   monolysocardiolipin (1-16:1, 2-16:1, 4-18:1) + phosphatidylcholine (1-18:0, 2-18:1) <-> 1-acylglycerophosphocholine (18:0) + cardiolipin (1-16:1, 2-16:1, 3-18:1, 4-18:1)  (cytoplasm)
   Genes: TAZ1 [YPR140W]

167. MLCL (1-18:0, 2-16:1, 4-16:1):PC (1-18:0, 2-18:1) acyltransferase, mitochondrial membrane
   monolysocardiolipin (1-18:0, 2-16:1, 4-16:1) + phosphatidylcholine (1-18:0, 2-18:1) <-> cardiolipin (1-18:0, 2-16:1, 3-18:1, 4-16:1) + 1-acylglycerophosphocholine (18:0)  (cytoplasm)
   Genes: TAZ1 [YPR140W]

168. MLCL (1-18:0, 2-16:1, 4-16:1):PC (1-16:0, 2-18:1) acyltransferase, mitochondrial membrane
   monolysocardiolipin (1-18:0, 2-16:1, 4-16:1) + phosphatidylcholine (1-16:0, 2-18:1) <-> cardiolipin (1-18:0, 2-16:1, 3-18:1, 4-16:1) + 1-acylglycerophosphocholine (16:0)  (cytoplasm)
   Genes: TAZ1 [YPR140W]

169. MLCL (1-18:0, 2-16:1, 4-16:1):PC (1-16:1, 2-18:1) acyltransferase, mitochondrial membrane
   monolysocardiolipin (1-18:0, 2-16:1, 4-16:1) + phosphatidylcholine (1-16:1, 2-18:1) <-> cardiolipin (1-18:0, 2-16:1, 3-18:1, 4-16:1) + 1-acylglycerophosphocholine (16:1)  (cytoplasm)
   Genes: TAZ1 [YPR140W]

170. MLCL (1-18:0, 2-16:1, 4-16:1):PC (1-18:1, 2-18:1) acyltransferase, mitochondrial membrane
   monolysocardiolipin (1-18:0, 2-16:1, 4-16:1) + phosphatidylcholine (1-18:1, 2-18:1) <-> cardiolipin (1-18:0, 2-16:1, 3-18:1, 4-16:1) + 1-acylglycerophosphocholine (18:1)  (cytoplasm)
   Genes: TAZ1 [YPR140W]

171. MLCL (1-18:0, 2-16:1, 4-18:1):PC (1-18:1, 2-16:1) acyltransferase, mitochondrial membrane
   monolysocardiolipin (1-18:0, 2-16:1, 4-18:1) + phosphatidylcholine (1-18:1, 2-16:1) <-> cardiolipin (1-18:0, 2-16:1, 3-16:1, 4-18:1) + 1-acylglycerophosphocholine (18:1)  (cytoplasm)
   Genes: TAZ1 [YPR140W]

172. MLCL (1-18:0, 2-16:1, 4-18:1):PC (1-16:0, 2-16:1) acyltransferase, mitochondrial membrane
   monolysocardiolipin (1-18:0, 2-16:1, 4-18:1) + phosphatidylcholine (1-16:0, 2-16:1) <-> cardiolipin (1-18:0, 2-16:1, 3-16:1, 4-18:1) + 1-acylglycerophosphocholine (16:0)  (cytoplasm)
   Genes: TAZ1 [YPR140W]

173. MLCL (1-18:0, 2-16:1, 4-18:1):PC (1-16:1, 2-16:1) acyltransferase, mitochondrial membrane
   monolysocardiolipin (1-18:0, 2-16:1, 4-18:1) + phosphatidylcholine (1-16:1, 2-16:1) <-> cardiolipin (1-18:0, 2-16:1, 3-16:1, 4-18:1) + 1-acylglycerophosphocholine (16:1)  (cytoplasm)
   Genes: TAZ1 [YPR140W]

174. MLCL (1-18:0, 2-16:1, 4-18:1):PC (1-18:0, 2-16:1) acyltransferase, mitochondrial membrane
   monolysocardiolipin (1-18:0, 2-16:1, 4-18:1) + phosphatidylcholine (1-18:0, 2-16:1) <-> cardiolipin (1-18:0, 2-16:1, 3-16:1, 4-18:1) + 1-acylglycerophosphocholine (18:0)  (cytoplasm)
   Genes: TAZ1 [YPR140W]

175. MLCL (1-18:0, 2-16:1, 4-18:1):PC (1-18:0, 2-18:1) acyltransferase, mitochondrial membrane
   monolysocardiolipin (1-18:0, 2-16:1, 4-18:1) + phosphatidylcholine (1-18:0, 2-18:1) <-> 1-acylglycerophosphocholine (18:0) + cardiolipin (1-18:0, 2-16:1, 3-18:1, 4-18:1)  (cytoplasm)
   Genes: TAZ1 [YPR140W]

176. MLCL (1-18:1, 2-16:1, 4-18:1):PC (1-18:0, 2-18:1) acyltransferase, mitochondrial membrane
   monolysocardiolipin (1-18:1, 2-16:1, 4-18:1) + phosphatidylcholine (1-18:0, 2-18:1) <-> 1-acylglycerophosphocholine (18:0) + cardiolipin (1-18:1, 2-16:1, 3-18:1, 4-18:1)  (cytoplasm)
   Genes: TAZ1 [YPR140W]

177. MLCL (1-16:0, 2-18:1, 4-16:1):PC (1-18:0, 2-16:1) acyltransferase, mitochondrial membrane
   monolysocardiolipin (1-16:0, 2-18:1, 4-16:1) + phosphatidylcholine (1-18:0, 2-16:1) <-> cardiolipin (1-16:0, 2-18:1, 3-16:1, 4-16:1) + 1-acylglycerophosphocholine (18:0)  (cytoplasm)
   Genes: TAZ1 [YPR140W]

178. MLCL (1-16:0, 2-18:1, 4-16:1):PC (1-16:0, 2-16:1) acyltransferase, mitochondrial membrane
   monolysocardiolipin (1-16:0, 2-18:1, 4-16:1) + phosphatidylcholine (1-16:0, 2-16:1) <-> cardiolipin (1-16:0, 2-18:1, 3-16:1, 4-16:1) + 1-acylglycerophosphocholine (16:0)  (cytoplasm)
   Genes: TAZ1 [YPR140W]

179. MLCL (1-16:0, 2-18:1, 4-16:1):PC (1-16:1, 2-16:1) acyltransferase, mitochondrial membrane
   monolysocardiolipin (1-16:0, 2-18:1, 4-16:1) + phosphatidylcholine (1-16:1, 2-16:1) <-> cardiolipin (1-16:0, 2-18:1, 3-16:1, 4-16:1) + 1-acylglycerophosphocholine (16:1)  (cytoplasm)
   Genes: TAZ1 [YPR140W]

180. MLCL (1-16:0, 2-18:1, 4-16:1):PC (1-18:1, 2-16:1) acyltransferase, mitochondrial membrane
   monolysocardiolipin (1-16:0, 2-18:1, 4-16:1) + phosphatidylcholine (1-18:1, 2-16:1) <-> cardiolipin (1-16:0, 2-18:1, 3-16:1, 4-16:1) + 1-acylglycerophosphocholine (18:1)  (cytoplasm)
   Genes: TAZ1 [YPR140W]

181. MLCL (1-18:0, 2-16:1, 4-18:1):PC (1-18:1, 2-18:1) acyltransferase, mitochondrial membrane
   monolysocardiolipin (1-18:0, 2-16:1, 4-18:1) + phosphatidylcholine (1-18:1, 2-18:1) <-> 1-acylglycerophosphocholine (18:1) + cardiolipin (1-18:0, 2-16:1, 3-18:1, 4-18:1)  (cytoplasm)
   Genes: TAZ1 [YPR140W]

182. MLCL (1-18:1, 2-16:1, 4-18:1):PC (1-18:1, 2-18:1) acyltransferase, mitochondrial membrane
   monolysocardiolipin (1-18:1, 2-16:1, 4-18:1) + phosphatidylcholine (1-18:1, 2-18:1) <-> 1-acylglycerophosphocholine (18:1) + cardiolipin (1-18:1, 2-16:1, 3-18:1, 4-18:1)  (cytoplasm)
   Genes: TAZ1 [YPR140W]

183. MLCL (1-16:0, 2-18:1, 4-16:1):PC (1-18:1, 2-18:1) acyltransferase, mitochondrial membrane
   monolysocardiolipin (1-16:0, 2-18:1, 4-16:1) + phosphatidylcholine (1-18:1, 2-18:1) <-> cardiolipin (1-16:0, 2-18:1, 3-18:1, 4-16:1) + 1-acylglycerophosphocholine (18:1)  (cytoplasm)
   Genes: TAZ1 [YPR140W]

184. MLCL (1-16:0, 2-18:1, 4-16:1):PC (1-16:0, 2-18:1) acyltransferase, mitochondrial membrane
   monolysocardiolipin (1-16:0, 2-18:1, 4-16:1) + phosphatidylcholine (1-16:0, 2-18:1) <-> cardiolipin (1-16:0, 2-18:1, 3-18:1, 4-16:1) + 1-acylglycerophosphocholine (16:0)  (cytoplasm)
   Genes: TAZ1 [YPR140W]

185. MLCL (1-16:0, 2-18:1, 4-16:1):PC (1-16:1, 2-18:1) acyltransferase, mitochondrial membrane
   monolysocardiolipin (1-16:0, 2-18:1, 4-16:1) + phosphatidylcholine (1-16:1, 2-18:1) <-> cardiolipin (1-16:0, 2-18:1, 3-18:1, 4-16:1) + 1-acylglycerophosphocholine (16:1)  (cytoplasm)
   Genes: TAZ1 [YPR140W]

186. MLCL (1-16:0, 2-18:1, 4-16:1):PC (1-18:0, 2-18:1) acyltransferase, mitochondrial membrane
   monolysocardiolipin (1-16:0, 2-18:1, 4-16:1) + phosphatidylcholine (1-18:0, 2-18:1) <-> cardiolipin (1-16:0, 2-18:1, 3-18:1, 4-16:1) + 1-acylglycerophosphocholine (18:0)  (cytoplasm)
   Genes: TAZ1 [YPR140W]

187. MLCL (1-16:0, 2-18:1, 4-18:1):PC (1-18:0, 2-16:1) acyltransferase, mitochondrial membrane
   monolysocardiolipin (1-16:0, 2-18:1, 4-18:1) + phosphatidylcholine (1-18:0, 2-16:1) <-> cardiolipin (1-16:0, 2-18:1, 3-16:1, 4-18:1) + 1-acylglycerophosphocholine (18:0)  (cytoplasm)
   Genes: TAZ1 [YPR140W]

188. MLCL (1-16:0, 2-18:1, 4-18:1):PC (1-16:0, 2-16:1) acyltransferase, mitochondrial membrane
   monolysocardiolipin (1-16:0, 2-18:1, 4-18:1) + phosphatidylcholine (1-16:0, 2-16:1) <-> cardiolipin (1-16:0, 2-18:1, 3-16:1, 4-18:1) + 1-acylglycerophosphocholine (16:0)  (cytoplasm)
   Genes: TAZ1 [YPR140W]

189. MLCL (1-16:0, 2-18:1, 4-18:1):PC (1-16:1, 2-16:1) acyltransferase, mitochondrial membrane
   monolysocardiolipin (1-16:0, 2-18:1, 4-18:1) + phosphatidylcholine (1-16:1, 2-16:1) <-> cardiolipin (1-16:0, 2-18:1, 3-16:1, 4-18:1) + 1-acylglycerophosphocholine (16:1)  (cytoplasm)
   Genes: TAZ1 [YPR140W]

190. MLCL (1-16:0, 2-18:1, 4-18:1):PC (1-18:1, 2-16:1) acyltransferase, mitochondrial membrane
   monolysocardiolipin (1-16:0, 2-18:1, 4-18:1) + phosphatidylcholine (1-18:1, 2-16:1) <-> cardiolipin (1-16:0, 2-18:1, 3-16:1, 4-18:1) + 1-acylglycerophosphocholine (18:1)  (cytoplasm)
   Genes: TAZ1 [YPR140W]

191. MLCL (1-16:0, 2-18:1, 4-18:1):PC (1-18:1, 2-18:1) acyltransferase, mitochondrial membrane
   monolysocardiolipin (1-16:0, 2-18:1, 4-18:1) + phosphatidylcholine (1-18:1, 2-18:1) <-> 1-acylglycerophosphocholine (18:1) + cardiolipin (1-16:0, 2-18:1, 3-18:1, 4-18:1)  (cytoplasm)
   Genes: TAZ1 [YPR140W]

192. MLCL (1-16:1, 2-18:1, 4-18:1):PC (1-18:1, 2-18:1) acyltransferase, mitochondrial membrane
   monolysocardiolipin (1-16:1, 2-18:1, 4-18:1) + phosphatidylcholine (1-18:1, 2-18:1) <-> 1-acylglycerophosphocholine (18:1) + cardiolipin (1-16:1, 2-18:1, 3-18:1, 4-18:1)  (cytoplasm)
   Genes: TAZ1 [YPR140W]

193. lysoPC acyltransferase (1-18:1, 2-16:1), mitochondrial membrane
   1-acylglycerophosphocholine (18:1) + palmitoleoyl-CoA(4-) -> phosphatidylcholine (1-18:1, 2-16:1) + coenzyme A  (cytoplasm)

194. lysoPC acyltransferase (1-18:1, 2-18:1), mitochondrial membrane
   1-acylglycerophosphocholine (18:1) + oleoyl-CoA -> phosphatidylcholine (1-18:1, 2-18:1) + coenzyme A  (cytoplasm)

195. MLCL (1-16:1, 2-18:1, 4-18:1):PC (1-16:0, 2-18:1) acyltransferase, mitochondrial membrane
   monolysocardiolipin (1-16:1, 2-18:1, 4-18:1) + phosphatidylcholine (1-16:0, 2-18:1) <-> 1-acylglycerophosphocholine (16:0) + cardiolipin (1-16:1, 2-18:1, 3-18:1, 4-18:1)  (cytoplasm)
   Genes: TAZ1 [YPR140W]

196. MLCL (2-18:1, 3-16:0, 4-16:1):PC (1-16:0, 2-18:1) acyltransferase, mitochondrial membrane
   monolysocardiolipin (2-18:1, 3-16:0, 4-16:1) + phosphatidylcholine (1-16:0, 2-18:1) <-> 1-acylglycerophosphocholine (16:0) + cardiolipin (1-18:1, 2-18:1, 3-16:0, 4-16:1)  (cytoplasm)
   Genes: TAZ1 [YPR140W]

197. MLCL (2-18:1, 3-16:1, 4-16:1):PC (1-16:0, 2-18:1) acyltransferase, mitochondrial membrane
   monolysocardiolipin (2-18:1, 3-16:1, 4-16:1) + phosphatidylcholine (1-16:0, 2-18:1) <-> 1-acylglycerophosphocholine (16:0) + cardiolipin (1-18:1, 2-18:1, 3-16:1, 4-16:1)  (cytoplasm)
   Genes: TAZ1 [YPR140W]

198. MLCL (2-18:1, 3-18:0, 4-16:1):PC (1-16:0, 2-18:1) acyltransferase, mitochondrial membrane
   monolysocardiolipin (2-18:1, 3-18:0, 4-16:1) + phosphatidylcholine (1-16:0, 2-18:1) <-> 1-acylglycerophosphocholine (16:0) + cardiolipin (1-18:1, 2-18:1, 3-18:0, 4-16:1)  (cytoplasm)
   Genes: TAZ1 [YPR140W]

199. MLCL (2-18:1, 3-18:1, 4-16:1):PC (1-16:0, 2-18:1) acyltransferase, mitochondrial membrane
   monolysocardiolipin (2-18:1, 3-18:1, 4-16:1) + phosphatidylcholine (1-16:0, 2-18:1) <-> 1-acylglycerophosphocholine (16:0) + cardiolipin (1-18:1, 2-18:1, 3-18:1, 4-16:1)  (cytoplasm)
   Genes: TAZ1 [YPR140W]

200. MLCL (2-18:1, 3-16:0, 4-18:1):PC (1-16:0, 2-18:1) acyltransferase, mitochondrial membrane
   monolysocardiolipin (2-18:1, 3-16:0, 4-18:1) + phosphatidylcholine (1-16:0, 2-18:1) <-> 1-acylglycerophosphocholine (16:0) + cardiolipin (1-18:1, 2-18:1, 3-16:0, 4-18:1)  (cytoplasm)
   Genes: TAZ1 [YPR140W]

201. MLCL (2-18:1, 3-16:1, 4-18:1):PC (1-16:0, 2-18:1) acyltransferase, mitochondrial membrane
   monolysocardiolipin (2-18:1, 3-16:1, 4-18:1) + phosphatidylcholine (1-16:0, 2-18:1) <-> 1-acylglycerophosphocholine (16:0) + cardiolipin (1-18:1, 2-18:1, 3-16:1, 4-18:1)  (cytoplasm)
   Genes: TAZ1 [YPR140W]

202. MLCL (1-16:0, 2-16:1, 4-18:1):PC (1-16:0, 2-18:1) acyltransferase, mitochondrial membrane
   monolysocardiolipin (1-16:0, 2-16:1, 4-18:1) + phosphatidylcholine (1-16:0, 2-18:1) <-> 1-acylglycerophosphocholine (16:0) + cardiolipin (1-16:0, 2-16:1, 3-18:1, 4-18:1)  (cytoplasm)
   Genes: TAZ1 [YPR140W]

203. MLCL (1-16:1, 2-16:1, 4-18:1):PC (1-16:0, 2-18:1) acyltransferase, mitochondrial membrane
   monolysocardiolipin (1-16:1, 2-16:1, 4-18:1) + phosphatidylcholine (1-16:0, 2-18:1) <-> 1-acylglycerophosphocholine (16:0) + cardiolipin (1-16:1, 2-16:1, 3-18:1, 4-18:1)  (cytoplasm)
   Genes: TAZ1 [YPR140W]

204. MLCL (1-18:0, 2-16:1, 4-18:1):PC (1-16:0, 2-18:1) acyltransferase, mitochondrial membrane
   monolysocardiolipin (1-18:0, 2-16:1, 4-18:1) + phosphatidylcholine (1-16:0, 2-18:1) <-> 1-acylglycerophosphocholine (16:0) + cardiolipin (1-18:0, 2-16:1, 3-18:1, 4-18:1)  (cytoplasm)
   Genes: TAZ1 [YPR140W]

205. MLCL (1-18:1, 2-16:1, 4-18:1):PC (1-16:0, 2-18:1) acyltransferase, mitochondrial membrane
   monolysocardiolipin (1-18:1, 2-16:1, 4-18:1) + phosphatidylcholine (1-16:0, 2-18:1) <-> 1-acylglycerophosphocholine (16:0) + cardiolipin (1-18:1, 2-16:1, 3-18:1, 4-18:1)  (cytoplasm)
   Genes: TAZ1 [YPR140W]

206. MLCL (1-16:0, 2-18:1, 4-18:1):PC (1-16:0, 2-18:1) acyltransferase, mitochondrial membrane
   monolysocardiolipin (1-16:0, 2-18:1, 4-18:1) + phosphatidylcholine (1-16:0, 2-18:1) <-> 1-acylglycerophosphocholine (16:0) + cardiolipin (1-16:0, 2-18:1, 3-18:1, 4-18:1)  (cytoplasm)
   Genes: TAZ1 [YPR140W]

207. lysoPC acyltransferase (1-16:0, 2-16:1), mitochondrial membrane
   1-acylglycerophosphocholine (16:0) + palmitoleoyl-CoA(4-) -> phosphatidylcholine (1-16:0, 2-16:1) + coenzyme A  (cytoplasm)

208. lysoPC acyltransferase (1-16:0, 2-18:1), mitochondrial membrane
   1-acylglycerophosphocholine (16:0) + oleoyl-CoA -> phosphatidylcholine (1-16:0, 2-18:1) + coenzyme A  (cytoplasm)

209. MLCL (1-16:0, 2-18:1, 4-18:1):PC (1-16:1, 2-18:1) acyltransferase, mitochondrial membrane
   monolysocardiolipin (1-16:0, 2-18:1, 4-18:1) + phosphatidylcholine (1-16:1, 2-18:1) <-> 1-acylglycerophosphocholine (16:1) + cardiolipin (1-16:0, 2-18:1, 3-18:1, 4-18:1)  (cytoplasm)
   Genes: TAZ1 [YPR140W]

210. MLCL (2-18:1, 3-16:0, 4-16:1):PC (1-16:1, 2-18:1) acyltransferase, mitochondrial membrane
   monolysocardiolipin (2-18:1, 3-16:0, 4-16:1) + phosphatidylcholine (1-16:1, 2-18:1) <-> 1-acylglycerophosphocholine (16:1) + cardiolipin (1-18:1, 2-18:1, 3-16:0, 4-16:1)  (cytoplasm)
   Genes: TAZ1 [YPR140W]

211. MLCL (2-18:1, 3-16:1, 4-16:1):PC (1-16:1, 2-18:1) acyltransferase, mitochondrial membrane
   monolysocardiolipin (2-18:1, 3-16:1, 4-16:1) + phosphatidylcholine (1-16:1, 2-18:1) <-> 1-acylglycerophosphocholine (16:1) + cardiolipin (1-18:1, 2-18:1, 3-16:1, 4-16:1)  (cytoplasm)
   Genes: TAZ1 [YPR140W]

212. MLCL (2-18:1, 3-18:0, 4-16:1):PC (1-16:1, 2-18:1) acyltransferase, mitochondrial membrane
   monolysocardiolipin (2-18:1, 3-18:0, 4-16:1) + phosphatidylcholine (1-16:1, 2-18:1) <-> 1-acylglycerophosphocholine (16:1) + cardiolipin (1-18:1, 2-18:1, 3-18:0, 4-16:1)  (cytoplasm)
   Genes: TAZ1 [YPR140W]

213. MLCL (2-18:1, 3-18:1, 4-16:1):PC (1-16:1, 2-18:1) acyltransferase, mitochondrial membrane
   monolysocardiolipin (2-18:1, 3-18:1, 4-16:1) + phosphatidylcholine (1-16:1, 2-18:1) <-> 1-acylglycerophosphocholine (16:1) + cardiolipin (1-18:1, 2-18:1, 3-18:1, 4-16:1)  (cytoplasm)
   Genes: TAZ1 [YPR140W]

214. MLCL (2-18:1, 3-16:0, 4-18:1):PC (1-16:1, 2-18:1) acyltransferase, mitochondrial membrane
   monolysocardiolipin (2-18:1, 3-16:0, 4-18:1) + phosphatidylcholine (1-16:1, 2-18:1) <-> 1-acylglycerophosphocholine (16:1) + cardiolipin (1-18:1, 2-18:1, 3-16:0, 4-18:1)  (cytoplasm)
   Genes: TAZ1 [YPR140W]

215. MLCL (2-18:1, 3-16:1, 4-18:1):PC (1-16:1, 2-18:1) acyltransferase, mitochondrial membrane
   monolysocardiolipin (2-18:1, 3-16:1, 4-18:1) + phosphatidylcholine (1-16:1, 2-18:1) <-> 1-acylglycerophosphocholine (16:1) + cardiolipin (1-18:1, 2-18:1, 3-16:1, 4-18:1)  (cytoplasm)
   Genes: TAZ1 [YPR140W]

216. MLCL (1-16:0, 2-16:1, 4-18:1):PC (1-16:1, 2-18:1) acyltransferase, mitochondrial membrane
   monolysocardiolipin (1-16:0, 2-16:1, 4-18:1) + phosphatidylcholine (1-16:1, 2-18:1) <-> 1-acylglycerophosphocholine (16:1) + cardiolipin (1-16:0, 2-16:1, 3-18:1, 4-18:1)  (cytoplasm)
   Genes: TAZ1 [YPR140W]

217. MLCL (1-16:1, 2-16:1, 4-18:1):PC (1-16:1, 2-18:1) acyltransferase, mitochondrial membrane
   monolysocardiolipin (1-16:1, 2-16:1, 4-18:1) + phosphatidylcholine (1-16:1, 2-18:1) <-> 1-acylglycerophosphocholine (16:1) + cardiolipin (1-16:1, 2-16:1, 3-18:1, 4-18:1)  (cytoplasm)
   Genes: TAZ1 [YPR140W]

218. MLCL (1-18:0, 2-16:1, 4-18:1):PC (1-16:1, 2-18:1) acyltransferase, mitochondrial membrane
   monolysocardiolipin (1-18:0, 2-16:1, 4-18:1) + phosphatidylcholine (1-16:1, 2-18:1) <-> 1-acylglycerophosphocholine (16:1) + cardiolipin (1-18:0, 2-16:1, 3-18:1, 4-18:1)  (cytoplasm)
   Genes: TAZ1 [YPR140W]

219. MLCL (1-18:1, 2-16:1, 4-18:1):PC (1-16:1, 2-18:1) acyltransferase, mitochondrial membrane
   monolysocardiolipin (1-18:1, 2-16:1, 4-18:1) + phosphatidylcholine (1-16:1, 2-18:1) <-> 1-acylglycerophosphocholine (16:1) + cardiolipin (1-18:1, 2-16:1, 3-18:1, 4-18:1)  (cytoplasm)
   Genes: TAZ1 [YPR140W]

220. MLCL (1-16:1, 2-18:1, 4-18:1):PC (1-16:1, 2-18:1) acyltransferase, mitochondrial membrane
   monolysocardiolipin (1-16:1, 2-18:1, 4-18:1) + phosphatidylcholine (1-16:1, 2-18:1) <-> 1-acylglycerophosphocholine (16:1) + cardiolipin (1-16:1, 2-18:1, 3-18:1, 4-18:1)  (cytoplasm)
   Genes: TAZ1 [YPR140W]

221. lysoPC acyltransferase (1-16:1, 2-16:1), mitochondrial membrane
   1-acylglycerophosphocholine (16:1) + palmitoleoyl-CoA(4-) -> phosphatidylcholine (1-16:1, 2-16:1) + coenzyme A  (cytoplasm)

222. lysoPC acyltransferase (1-16:1, 2-18:1), mitochondrial membrane
   1-acylglycerophosphocholine (16:1) + oleoyl-CoA -> phosphatidylcholine (1-16:1, 2-18:1) + coenzyme A  (cytoplasm)

223. MLCL (1-16:1, 2-18:1, 4-18:1):PC (1-18:0, 2-18:1) acyltransferase, mitochondrial membrane
   monolysocardiolipin (1-16:1, 2-18:1, 4-18:1) + phosphatidylcholine (1-18:0, 2-18:1) <-> 1-acylglycerophosphocholine (18:0) + cardiolipin (1-16:1, 2-18:1, 3-18:1, 4-18:1)  (cytoplasm)
   Genes: TAZ1 [YPR140W]